One subsystem of AGORA2 Staphylococcus aureus M0329, a genome-scale metabolic model of Staphylococcus aureus M0329, version 2.01: 33 reactions and 35 genes.

- H2O + Salicin 6-phosphate → 2-(Hydroxymethyl)phenol + D-Glucose 6-phosphate in the cytosol. 6-phospho-beta-glucosidase (EC 3.2.1.86), encoded by SYI_RS05250.
- D-Glucose 6-phosphate ⇌ beta-D-glucose 6-phosphate in the cytosol. alpha-D-Glucose 6-phosphate ketol-isomerase (EC 5.3.1.9), encoded by SYI_RS08630 or SYI_RS05750.
- beta-D-glucose 6-phosphate ⇌ D-Fructose 6-phosphate in the cytosol. beta-D-Glucose 6-phosphate ketol-isomerase (EC 5.3.1.9), encoded by SYI_RS05750 or SYI_RS08630.
- ATP + D-Fructose 6-phosphate → ADP + D-Fructose 1,6-bisphosphate + H+ in the cytosol. Phosphofructokinase (EC 2.7.1.11), encoded by 1157022.3.1682_22.peg.
- D-Fructose 1,6-bisphosphate ⇌ Dihydroxyacetone phosphate + Glyceraldehyde 3-phosphate in the cytosol. Fructose-Bisphosphate Aldolase (EC 4.1.2.13), encoded by 1157022.3.2085_5.peg or 1157022.3.2560_4.peg.
- Dihydroxyacetone phosphate ⇌ Glyceraldehyde 3-phosphate in the cytosol. Triose-Phosphate Isomerase (EC 5.3.1.1), encoded by 1157022.3.718_45.peg.
- Glyceraldehyde 3-phosphate + NAD+ + phosphate ⇌ 3-Phospho-D-glyceroyl phosphate + H+ + NADH in the cytosol. Glyceraldehyde-3-Phosphate Dehydrogenase (EC 1.2.1.12, 1.2.1.59), no gene assigned.
- 3-Phospho-D-glyceroyl phosphate + H2O → 3-Phospho-D-glycerate + H+ + phosphate in the cytosol. Acylphosphatase (EC 3.6.1.7), encoded by SYI_RS11360.
- 3-Phospho-D-glycerate + ATP ⇌ 3-Phospho-D-glyceroyl phosphate + ADP in the cytosol. Phosphoglycerate Kinase (EC 2.7.2.3), encoded by 1157022.3.717_30.peg.
- Glyceraldehyde 3-phosphate + NADP+ + phosphate ⇌ 3-Phospho-D-glyceroyl phosphate + H+ + NADPH in the cytosol. D-Glyceraldehyde-3-phosphate:NADP+ oxidoreductase(phosphorylating) (EC 1.2.1.13, 1.2.1.59), encoded by 1157022.3.1671_15.peg or 1157022.3.1902_12.peg.
- D-Glycerate 2-phosphate ⇌ 3-Phospho-D-glycerate in the cytosol. Phosphoglycerate Mutase (EC 5.4.2.1, 5.4.2.11, 5.4.2.12), encoded by 1157022.3.2373_33.peg or 1157022.3.719_34.peg.
- D-Fructose 1,6-bisphosphate + H2O → D-Fructose 6-phosphate + phosphate in the cytosol. Fructose-Bisphosphatase (EC 3.1.3.11), encoded by 1157022.3.2469_9.peg.
- D-Glucose 6-phosphate ⇌ D-Fructose 6-phosphate in the cytosol. Glucose-6-Phosphate Isomerase (EC 5.3.1.9), encoded by 1157022.3.2752_27.peg or 1157022.3.833_27.peg.
- D-Glucose 1-phosphate ⇌ D-Glucose 6-phosphate in the cytosol. Phosphoglucomutase (EC 5.4.2.2, 5.4.2.5, 5.4.2.8), no gene assigned.
- H2O + Salicin 6-phosphate → 2-(Hydroxymethyl)phenol + beta-D-glucose 6-phosphate in the cytosol. Salicin 6 phosphate glucohydrolase (EC 3.2.1.86), encoded by SYI_RS05250.
- Arbutin 6-phosphate + H2O → D-Glucose 6-phosphate + Hydroquinone in the cytosol. Arbutin 6-phosphate glucohydrolase (EC 3.2.1.86), encoded by SYI_RS05250.
- Arbutin 6-phosphate + H2O → beta-D-glucose 6-phosphate + Hydroquinone in the cytosol. Arbutin 6-phosphate glucohydrolase (EC 3.2.1.86), encoded by SYI_RS05250.
- Ethanol + NAD+ ⇌ Acetaldehyde + H+ + NADH in the cytosol. alcohol dehydrogenase (ethanol) (EC 1.1.1.1, 1.1.1.71), encoded by SYI_RS07245 or SYI_RS04675.
- Acetaldehyde + H2O + NAD+ → Acetate + 2 H+ + NADH in the cytosol. Aldehyde Dehydrogenase (Acetaldehyde, NAD) (EC 1.2.1.3, 1.2.1.5), encoded by SYI_RS14035 or SYI_RS14910.
- Acetate + ATP + CoA → Acetyl-CoA + AMP + Diphosphate in the cytosol. Acetyl Coenzyme A Synthetase (EC 6.2.1.1), encoded by SYI_RS12940.
- S-Acetyldihydrolipoamide + CoA ⇌ Acetyl-CoA + dihydrolipoamide in the cytosol. pyruvate dehydrogenase (dihydrolipoamide) reversible (EC 2.3.1.12), encoded by SYI_RS09600.
- dihydrolipoamide + NAD+ → H+ + lipoamide + NADH in the cytosol. pyruvate dehydrogenase (dihydrolipoamide dehydrogenase) (EC 1.8.1.4), encoded by SYI_RS11910 or SYI_RS09605 or SYI_RS07190.
- Acetaldehyde + Thiamine diphosphate ⇌ Hydroxy ethyl Thiamin diphosphate in the cytosol. Thiamin diphosphate carboxylase, encoded by SYI_RS04870.
- D-Glyceraldehyde + H2O + NAD+ → D-glycerate + 2 H+ + NADH in the cytosol. aldehyde dehydrogenase D glyceraldehyde NAD, encoded by SYI_RS14910 or SYI_RS14035.
- 6-Phospho-beta-D-glucosyl-(1,4)-D-glucose + H2O → D-Glucose 6-phosphate + D-glucose in the cytosol. 6-phospho-beta-glucosidase (EC 3.2.1.86), encoded by SYI_RS05250.
- beta D-glucose ⇌ D-glucose in the cytosol. aldose 1-epimerase (glucose), reversible (EC 5.1.3.3), encoded by SYI_RS15960.
- ATP + D-glucose → ADP + D-Glucose 6-phosphate + H+ in the cytosol. Hexokinase (D-Glucose:ATP) (EC 2.7.1.1, 2.7.1.2), encoded by SYI_RS12050.
- D-Glycerate 2-phosphate ⇌ H2O + Phosphoenolpyruvate in the cytosol. Enolase (EC 4.2.1.11), encoded by 1157022.3.720_3.peg.
- ADP + H+ + Phosphoenolpyruvate → ATP + Pyruvate in the cytosol. Pyruvate Kinase (EC 2.7.1.40), encoded by 1157022.3.1681_36.peg.
- L-lactate + NAD+ ⇌ H+ + NADH + Pyruvate in the cytosol. L-Lactate Dehydrogenase (EC 1.1.1.27), encoded by SYI_RS17255 or SYI_RS05125.
- ATP + D-Fructose 1-phosphate → ADP + D-Fructose 1,6-bisphosphate + H+ in the cytosol. fructose-1-phosphate kinase (EC 2.7.1.56), encoded by SYI_RS07695 and SYI_RS15270.
- ATP + beta D-glucose → ADP + beta-D-glucose 6-phosphate + H+ in the cytosol. ATPD-glucose 6-phosphotransferase (EC 2.7.1.1), encoded by SYI_RS12050.
- ATP + D-Tagatose 6-phosphate → ADP + H+ + D-Tagatose 1,6-biphosphate in the cytosol. Phosphofructokinase (EC 2.7.1.11), encoded by (SYI_RS15270 and SYI_RS07695) or SYI_RS12770.

Genes: SYI_RS05250, SYI_RS12940, SYI_RS11360, SYI_RS07245, SYI_RS04675, SYI_RS14035, SYI_RS14910, 1157022.3.720_3.peg, 1157022.3.2085_5.peg, 1157022.3.2560_4.peg, 1157022.3.2469_9.peg, SYI_RS07695, SYI_RS15270, SYI_RS08630, SYI_RS05750, SYI_RS15960, 1157022.3.1671_15.peg, 1157022.3.1902_12.peg, SYI_RS12050, SYI_RS17255, SYI_RS05125, SYI_RS09600, SYI_RS11910, SYI_RS09605, SYI_RS07190, 1157022.3.1682_22.peg, SYI_RS12770, 1157022.3.2752_27.peg, 1157022.3.833_27.peg, 1157022.3.717_30.peg, 1157022.3.2373_33.peg, 1157022.3.719_34.peg, 1157022.3.1681_36.peg, SYI_RS04870, 1157022.3.718_45.peg

Subsystem: Glycolysis/gluconeogenesis